Nucleotide Salvage Pathway in an organism or community that the file does not name
Subsystem of The modle of strain K12 (y1zh2/the-GEM-of-Kosakonia), a genome-scale metabolic model of an organism or community that the file does not name. It holds 142 reactions and 116 genes.
The model file names no subsystems; reactions are grouped by the subsystem or pathway that their identifiers have in BiGG, VMH, KEGG or MetaCyc, so a group may be only a fragment of its pathway.

reaction | equation | compartment | EC | gene rule | PMID
23PDE2pp: 2',3'-cyclic-nucleotide phosphodiesterase (UMP) (periplasm) | 2',3'-Cyclic UMP + H2O → 3 UMP + H+ | periplasm | 3.1.4.16 | orf03853 | -
3NTD2pp: 3'-nucleotidase (UMP) (periplasm) | 3 UMP + H2O → Phosphate + Uridine | periplasm | 3.1.3.6 | orf03367 or orf03853 | -
23PDE4pp: 2',3'-cyclic-nucleotide phosphodiesterase (CMP) (periplasm) | 2',3'-Cyclic CMP + H2O → 3 CMP + H+ | periplasm | 3.1.4.16 | orf03853 | -
3NTD4pp: 3'-nucleotidase (CMP) (periplasm) | 3 CMP + H2O → Cytidine + Phosphate | periplasm | 3.1.3.6 | orf00828 or orf03367 or orf03853 | -
23PDE7pp: 2',3'-cyclic-nucleotide phosphodiesterase (AMP) (periplasm) | 2',3'-Cyclic AMP + H2O → 3 AMP + H+ | periplasm | 3.1.4.16 | orf03853 | -
3NTD7pp: 3'-nucleotidase (AMP) (periplasm) | 3 AMP + H2O → Adenosine + Phosphate | periplasm | 3.1.3.6 | orf00828 or orf03367 or orf03853 | -
23PDE9pp: 2',3'-cyclic-nucleotide phosphodiesterase (GMP) (periplasm) | 2',3'-Cyclic GMP + H2O → Guanosine 3 phosphate + H+ | periplasm | 3.1.4.16 | orf03853 | -
3NTD9pp: 3'-nucleotidase (GMP) (periplasm) | Guanosine 3 phosphate + H2O → Guanosine + Phosphate | periplasm | 3.1.3.6 | orf03367 or orf03853 | -
ADK1: Adenylate kinase | AMP + ATP → 2 ADP | cytosol | 2.7.4.3 | orf03224 | -
ADK3: Adentylate kinase (GTP) | AMP + GTP → ADP + GDP | cytosol | 2.7.4.10, 2.7.4.4 | orf03224 | -
ADNCYC: Adenylate cyclase | ATP → CAMP + Diphosphate | cytosol | 4.6.1.1 | orf00579 or orf01546 or orf04130 | -
PDE1: 3',5'-cyclic-nucleotide phosphodiesterase | CAMP + H2O → AMP + H+ | cytosol | 3.1.4.17, 3.1.4.53 | orf00595 or orf02571 or orf03741 or orf03985 | -
ADPRDP: ADPribose diphosphatase | ADPribose + H2O → AMP + 2 H+ + Alpha-D-Ribose 5-phosphate | cytosol | 3.6.1.13 | orf00319 or orf00593 | -
AMPN: AMP nucleosidase | AMP + H2O → Adenine + Alpha-D-Ribose 5-phosphate | cytosol | 3.2.2.4 | orf01639 | -
ADPT: Adenine phosphoribosyltransferase | Adenine + 5-Phospho-alpha-D-ribose 1-diphosphate → AMP + Diphosphate | cytosol | 2.4.2.7, 2.4.2.8 | orf03229 | -
PUNP1: Purine-nucleoside phosphorylase (Adenosine) | Adenosine + Phosphate ⇌ Adenine + Alpha-D-Ribose 1-phosphate | cytosol | 2.4.2.1 | orf03050 or orf03675 | -
PUNP2: Purine-nucleoside phosphorylase (Deoxyadenosine) | Deoxyadenosine + Phosphate ⇌ 2-Deoxy-D-ribose 1-phosphate + Adenine | cytosol | 2.4.2.1 | orf03675 | -
DURIPP: Deoxyuridine phosphorylase | Deoxyuridine + Phosphate ⇌ 2-Deoxy-D-ribose 1-phosphate + Uracil | cytosol | 2.4.2.1, 2.4.2.2, 2.4.2.3, 2.4.2.4 | orf03675 or orf03677 | -
TMDPP: Thymidine phosphorylase | Phosphate + Thymidine ⇌ 2-Deoxy-D-ribose 1-phosphate + Thymine | cytosol | 2.4.2.2, 2.4.2.4 | orf03677 | -
DURADx: Dihydrouracil dehydrogenase (NAD) | 5,6-dihydrouracil + NAD+ ⇌ H+ + NADH + Uracil | cytosol | 1.3.1.1 | orf00421 | -
PYNP2r: Pyrimidine-nucleoside phosphorylase (uracil) | Phosphate + Uridine ⇌ Alpha-D-Ribose 1-phosphate + Uracil | cytosol | 2.4.2.2, 2.4.2.3 | orf04105 | -
PUNP3: Purine-nucleoside phosphorylase (Guanosine) | Guanosine + Phosphate ⇌ Guanine + Alpha-D-Ribose 1-phosphate | cytosol | 2.4.2.1, 2.4.2.15 | orf03675 | -
GUAPRT: Guanine phosphoribosyltransferase | Guanine + 5-Phospho-alpha-D-ribose 1-diphosphate → GMP + Diphosphate | cytosol | 2.4.2.22, 2.4.2.7, 2.4.2.8 | orf03417 or orf03553 | -
GK1: Guanylate kinase (GMP:ATP) | ATP + GMP ⇌ ADP + GDP | cytosol | 2.7.4.8 | orf00084 | -
NTD9: 5'-nucleotidase (GMP) | GMP + H2O → Guanosine + Phosphate | cytosol | 3.1.3.5 | orf00317 or orf00828 or orf01491 or orf03071 or orf03951 | -
GSNK: Guanosine kinase | ATP + Guanosine → ADP + GMP + H+ | cytosol | 2.7.1.73 | orf03222 | -
PUNP5: Purine-nucleoside phosphorylase (Inosine) | Inosine + Phosphate ⇌ Hypoxanthine + Alpha-D-Ribose 1-phosphate | cytosol | 2.4.2.1, 2.4.2.15 | orf03675 | -
HXAND: Hypoxanthine dehydrogenase | H2O + Hypoxanthine + NAD+ → H+ + NADH + Xanthine | cytosol | 1.17.1.4 | orf01263 or orf01324 or orf03396 or (orf01263 and orf03395) or (orf03395 and orf03396) or (orf01263 and orf01264 and orf03395) | -
XAND: Xanthine dehydrogenase | H2O + NAD+ + Xanthine → H+ + NADH + Urate | cytosol | 1.17.1.4 | orf01263 or orf01324 or orf03396 or (orf01263 and orf03395) or (orf03395 and orf03396) or (orf01263 and orf01264 and orf03395) | -
XPPT: Xanthine phosphoribosyltransferase | 5-Phospho-alpha-D-ribose 1-diphosphate + Xanthine → Diphosphate + Xanthosine 5'-phosphate | cytosol | 2.4.2.22, 2.4.2.8 | orf03417 | -
NTD10: 5'-nucleotidase (XMP) | H2O + Xanthosine 5'-phosphate → Phosphate + Xanthosine | cytosol | 3.1.3.5 | orf00828 or orf01491 or orf03951 | -
XTSNH: Xanthosine hydrolase | H2O + Xanthosine → D-Ribose + Xanthine | cytosol | 3.2.2.1 | orf03636 | -
HXPRT: Hypoxanthine phosphoribosyltransferase (Hypoxanthine) | Hypoxanthine + 5-Phospho-alpha-D-ribose 1-diphosphate → IMP + Diphosphate | cytosol | 2.4.2.8 | orf03417 or orf03553 | -
NTD11: 5'-nucleotidase (IMP) | H2O + IMP → Inosine + Phosphate | cytosol | 3.1.3.5, 3.1.3.99 | orf00317 or orf00828 or orf01491 | -
INSH: Inosine hydrolase | H2O + Inosine → Hypoxanthine + D-Ribose | cytosol | 3.2.2.1, 3.2.2.2, 3.2.2.8 | orf03636 | -
INSK: Insosine kinase | ATP + Inosine → ADP + H+ + IMP | cytosol | 2.7.1.73 | orf03222 | -
UPPRT: Uracil phosphoribosyltransferase | 5-Phospho-alpha-D-ribose 1-diphosphate + Uracil → Diphosphate + UMP | cytosol | 2.4.2.9 | orf01183 | -
NTD2: 5'-nucleotidase (UMP) | H2O + UMP → Phosphate + Uridine | cytosol | 3.1.3.5 | orf00828 or orf01491 or orf03071 or orf03684 | -
URIK1: Uridine kinase  ATPUridine | ATP + Uridine → ADP + H+ + UMP | cytosol | 2.7.1.213, 2.7.1.48 | orf01554 | -
UMPK: UMP kinase | ATP + UMP ⇌ ADP + UDP | cytosol | 2.7.4.14, 2.7.4.22, 2.7.4.4 | orf02836 or orf03515 | -
URIK2: Uridine kinase (GTP:Uridine) | GTP + Uridine → GDP + H+ + UMP | cytosol | 2.7.1.48 | orf01554 | -
AP4AS: Ap4A synthetase | 2 ATP + H+ → P1,P4-Bis(5'-adenosyl) tetraphosphate + Diphosphate | cytosol | 2.7.7 | orf00733 | -
AP4AH: Ap4A hydrolase | P1,P4-Bis(5'-adenosyl) tetraphosphate + H2O → 2 ADP + 2 H+ | cytosol | 3.6.1.41 | orf01848 or orf03627 | -
ATPHs: ATP amine hydrolysis (spontaneous) | ATP + H2O + H+ → ITP + Ammonium | cytosol | 3.5.4.17, 3.5.4.18 | none (spontaneous) | -
ADK4: Adentylate kinase (ITP) | AMP + ITP ⇌ ADP + IDP | cytosol | - | orf03224 | -
NTP10: Nucleoside-triphosphatase (ITP) | H2O + ITP → H+ + IDP + Phosphate | cytosol | 3.6.1.5 | orf03664 or orf03899 | -
NTPP9: Nucleoside triphosphate pyrophosphorylase (itp) | H2O + ITP → H+ + IMP + Diphosphate | cytosol | 3.6.1.-, 3.6.1.8, 3.6.1.9 | orf00683 | -
CSND: Cytosine deaminase | Cytosine + H2O + H+ → Ammonium + Uracil | cytosol | 3.5.4.1 | orf00337 or orf01101 | -
CYTK1: Cytidylate kinase (CMP) | ATP + CMP → ADP + CDP | cytosol | 2.7.4.14, 2.7.4.25 | orf02836 | -
CDPPH: CDP phosphohydrolase | CDP + H2O → CMP + H+ + Phosphate | cytosol | 3.6.1.5, 3.6.1.6 | orf00116 | -
NDPK3: Nucleoside-diphosphate kinase (ATP:CDP) | ATP + CDP → ADP + CTP | cytosol | 2.7.4.6 | orf01134 or orf03224 | -
NTP5: Nucleoside-triphosphatase (CTP) | CTP + H2O → CDP + H+ + Phosphate | cytosol | 3.6.1.15, 3.6.1.5 | orf00088 or orf03899 | -
PYK4: Pyruvate kinase(4) | CDP + H+ + Phosphoenolpyruvate → CTP + Pyruvate | cytosol | 2.7.1.40 | orf01831 | -
NTPP4: Nucleoside triphosphate pyrophosphorylase (ctp) | CTP + H2O → CMP + H+ + Diphosphate | cytosol | 3.6.1.65, 3.6.1.8, 3.6.1.9 | orf02526 or orf03453 | -
RNTR3: Ribonucleoside triphosphate reductase  CTP | CTP + Reduced thioredoxin → DCTP + H2O + Oxidized thioredoxin | cytosol | 1.17.4.2 | orf00927 | -
DCTPD: DCTP deaminase | DCTP + H2O + H+ → DUTP + Ammonium | cytosol | 3.5.4.13 | orf01555 | -
DUTPDP: DUTP diphosphatase | DUTP + H2O → DUMP + H+ + Diphosphate | cytosol | 3.6.1.-, 3.6.1.23, 3.6.1.9 | orf00092 | -
NTD1: 5'-nucleotidase (dUMP) | DUMP + H2O → Deoxyuridine + Phosphate | cytosol | 3.1.3.5, 3.1.3.89 | orf00828 or orf01391 or orf01491 or orf03684 | -
DURIK1: Deoxyuridine kinase (ATP:Deoxyuridine) | ATP + Deoxyuridine → ADP + DUMP + H+ | cytosol | 2.7.1.145, 2.7.1.21 | orf02055 | -
TMDS: Thymidylate synthase | DUMP + 5,10-Methylenetetrahydrofolate → 7,8-Dihydrofolate + DTMP | cytosol | 2.1.1.45 | orf00798 | -
DTMPK: DTMP kinase | ATP + DTMP ⇌ ADP + DTDP | cytosol | 2.7.4.12, 2.7.4.13, 2.7.4.9 | orf02677 | -
NDPK4: Nucleoside-diphosphate kinase (ATP:dTDP) | ATP + DTDP ⇌ ADP + DTTP | cytosol | 2.7.4.6 | orf01134 or orf03224 | -
NTPP7: Nucleoside triphosphate pyrophosphorylase (dttp) | DTTP + H2O → DTMP + H+ + Diphosphate | cytosol | 3.6.1.19, 3.6.1.9 | orf00436 or orf03453 | -
NTD5: 5'-nucleotidase (dTMP) | DTMP + H2O → Phosphate + Thymidine | cytosol | 3.1.3.35, 3.1.3.5, 3.1.3.89 | orf00828 or orf01391 or orf01491 or orf03684 | -
TMDK1: Thymidine kinase (ATP:thymidine) | ATP + Thymidine → ADP + DTMP + H+ | cytosol | 2.7.1.145, 2.7.1.21 | orf02055 | -
PYK6: RE2954 | DTDP + H+ + Phosphoenolpyruvate → DTTP + Pyruvate | cytosol | - | orf01831 | -
URIDK2r: Uridylate kinase (dUMP) | ATP + DUMP ⇌ ADP + DUDP | cytosol | 2.7.4.13, 2.7.4.4, 2.7.4.9 | orf03515 | -
NDPK6: Nucleoside-diphosphate kinase (ATP:dUDP) | ATP + DUDP ⇌ ADP + DUTP | cytosol | 2.7.4.6 | orf01134 or orf03224 | -
NDPK7: Nucleoside-diphosphate kinase (ATP:dCDP) | ATP + DCDP ⇌ ADP + DCTP | cytosol | 2.7.4.6 | orf01134 or orf03224 | -
NTPP3: Nucleoside triphosphate pyrophosphorylase (dctp) | DCTP + H2O → DCMP + H+ + Diphosphate | cytosol | 3.6.1.12, 3.6.1.65, 3.6.1.9 | orf02526 or orf03453 | -
CYTK2: Cytidylate kinase (dCMP) | ATP + DCMP → ADP + DCDP | cytosol | 2.7.4.13, 2.7.4.14, 2.7.4.25 | orf02836 | -
NTD3: 5'-nucleotidase (dCMP) | DCMP + H2O → Deoxycytidine + Phosphate | cytosol | 3.1.3.5, 3.1.3.89 | orf00828 or orf01391 or orf01491 | -
DCYTD: Deoxycytidine deaminase | Deoxycytidine + H2O + H+ → Deoxyuridine + Ammonium | cytosol | 3.5.4.5 | orf01486 | -
RNTR3c: Ribonucleoside-triphosphate reductase (CTP) (flavodoxin) | CTP + Flavodoxin (reduced) - obsolete → DCTP + Flavodoxin (oxidized) - obsolete + H2O | cytosol | - | orf03819 or (orf00728 and orf03819) or (orf03062 and orf03819) or (orf00728 and orf03819 and orf03820 and orf04200) or (orf03062 and orf03819 and orf03820 and orf04200) | -
RNDR3: Ribonucleoside-diphosphate reductase (CDP) | CDP + Reduced thioredoxin → DCDP + H2O + Oxidized thioredoxin | cytosol | 1.17.4.1 | orf00927 or orf03209 or orf04148 or (orf00925 and orf00926) or (orf01426 and orf01427) or (orf01079 and orf01426 and orf01427) or (orf01426 and orf01427 and orf04148) | -
RNDR3b: Ribonucleoside-diphosphate reductase (CDP) (glutaredoxin) | CDP + Glutaredoxin (reduced) → DCDP + Glutaredoxin (oxidized) + H2O | cytosol | - | orf00925 or (orf00120 and orf00925) or (orf00925 and orf00926) or (orf00925 and orf02450) or (orf00925 and orf02713) or (orf00120 and orf00925 and orf00926) or (orf00925 and orf00926 and orf02450) or (orf00925 and orf00926 and orf02713) | -
DGUNC: Diguanylate cyclase | 2 GTP → Cyclic diguanosine monophosphate + 2 Diphosphate | cytosol | - | orf00749 or orf00763 or orf01670 or orf02308 or orf02331 or orf02332 or orf02387 or orf02570 or orf02763 or orf02993 or orf03338 or orf03689 or orf04226 or orf04227 | -
GTPHs: GTP amine hydrolysis (spontaneous) | GTP + H2O + H+ → Ammonium + XTP | cytosol | - | none (spontaneous) | -
NTPP11: Nucleoside triphosphate pyrophosphorylase (xtp) | H2O + XTP → H+ + Diphosphate + Xanthosine 5'-phosphate | cytosol | 3.6.1.-, 3.6.1.66 | orf00683 | -
GUACYC: Guanylate cyclase | GTP → 3',5'-Cyclic GMP + Diphosphate | cytosol | 4.6.1.1, 4.6.1.2 | orf00152 or orf00418 or orf00432 or orf01546 | -
PDE4: 3',5'-cyclic-nucleotide phosphodiesterase | 3',5'-Cyclic GMP + H2O → GMP + H+ | cytosol | 3.1.4.17, 3.1.4.35 | orf01553 or orf01872 or orf02287 or orf02387 or orf03741 or orf03985 | -
LDGUNPD: Linear diguanylate phosphodiesterase | 5-Phosphoguanylyl(3->5)guanosine + H2O → 2 GMP + H+ | cytosol | - | orf02104 | -
NDP3: Nucleoside diphosphatase  GDP | GDP + H2O → GMP + H+ + Phosphate | cytosol | 3.6.1.42, 3.6.1.5, 3.6.1.6 | orf00116 or orf02635 | -
NDP7: Nucleoside diphosphatase  UDP | H2O + UDP → H+ + Phosphate + UMP | cytosol | 3.1.3.2, 3.6.1.5, 3.6.1.6, 3.6.1.9 | orf00116 | -
NDPK1: Nucleoside-diphosphate kinase (ATP:GDP) | ATP + GDP ⇌ ADP + GTP | cytosol | 2.7.4.6 | orf01134 or orf03224 | -
NDPK2: Nucleoside-diphosphate kinase (ATP:UDP) | ATP + UDP → ADP + UTP | cytosol | 2.7.4.6 | orf01134 or orf03224 | -
NTPP8: Nucleoside triphosphate pyrophosphorylase (utp) | H2O + UTP → H+ + Diphosphate + UMP | cytosol | 3.6.1.8, 3.6.1.9 | orf00436 or orf03453 | -
RNTR4: Ribonucleoside triphosphate reductase  UTP | Reduced thioredoxin + UTP → DUTP + H2O + Oxidized thioredoxin | cytosol | 1.17.4.2 | orf00927 | -
RNTR4c: Ribonucleoside-triphosphate reductase (UTP) (flavodoxin) | Flavodoxin (reduced) - obsolete + UTP → DUTP + Flavodoxin (oxidized) - obsolete + H2O | cytosol | - | orf03819 or (orf00728 and orf03819) or (orf03062 and orf03819) or (orf00728 and orf03819 and orf03820 and orf04200) or (orf03062 and orf03819 and orf03820 and orf04200) | -
NNATr: Nicotinate-nucleotide adenylyltransferase | ATP + H+ + Nicotinate D-ribonucleotide ⇌ Deamino-NAD+ + Diphosphate | cytosol | 2.7.7.1, 2.7.7.18 | orf03088 | -
NTD10pp: 5'-nucleotidase (XMP) | H2O + Xanthosine 5'-phosphate → Phosphate + Xanthosine | periplasm | 3.1.3.5 | orf03219 or orf04003 | -
NTD11pp: 5'-nucleotidase (IMP) | H2O + IMP → Inosine + Phosphate | periplasm | 3.1.3.5, 3.1.3.99 | orf03219 or orf04003 | -
NTD12pp: 5'-nucleotidase (dIMP) (periplasm) | DIMP C10H12N4O7P + H2O → Deoxyinosine + Phosphate | periplasm | - | orf03219 or orf04003 | -
NTD1pp: 5'-nucleotidase (dUMP) | DUMP + H2O → Deoxyuridine + Phosphate | periplasm | 3.1.3.5, 3.1.3.89 | orf03219 or orf04003 | -
NTD2pp: 5'-nucleotidase (UMP) | H2O + UMP → Phosphate + Uridine | periplasm | 3.1.3.5 | orf03219 or orf03367 or orf04003 | -
NTD3pp: 5'-nucleotidase (dCMP) | DCMP + H2O → Deoxycytidine + Phosphate | periplasm | 3.1.3.5, 3.1.3.89 | orf03219 or orf04003 | -
NTD4: 5'-nucleotidase (CMP) | CMP + H2O → Cytidine + Phosphate | cytosol | 3.1.3.5, 3.1.3.91 | orf00828 or orf01491 or orf03071 | -
CYTD: Cytidine deaminase | Cytidine + H2O + H+ → Ammonium + Uridine | cytosol | 3.5.4.5 | orf01486 | -
CYTDK1: ATP:cytidine 5'-phosphotransferase | ATP + Cytidine → ADP + CMP + H+ | cytosol | 2.7.1.213, 2.7.1.48 | orf01554 | -
CYTDK2: Cytidine kinase (GTP) | Cytidine + GTP → CMP + GDP + H+ | cytosol | 2.7.1.213, 2.7.1.48 | orf01554 | -
NTD4pp: 5'-nucleotidase (CMP) | CMP + H2O → Cytidine + Phosphate | periplasm | 3.1.3.5, 3.1.3.91 | orf03219 or orf03367 or orf04003 | -
NTD5pp: 5'-nucleotidase (dTMP) | DTMP + H2O → Phosphate + Thymidine | periplasm | 3.1.3.35, 3.1.3.5, 3.1.3.89 | orf03219 or orf04003 | -
NTD6pp: 5'-nucleotidase (dAMP) | DAMP + H2O → Deoxyadenosine + Phosphate | periplasm | 3.1.3.5, 3.1.3.89 | orf03219 or orf04003 | -
NTD7: 5'-nucleotidase (AMP) | AMP + H2O → Adenosine + Phosphate | cytosol | 3.1.3.5 | orf00317 or orf00828 or orf01491 or orf03071 or orf03951 | -
ADA: Adenosine deaminase | Adenosine + H2O + H+ → Inosine + Ammonium | cytosol | 3.5.4.4 | orf01322 or orf02417 | -
ADNK1: Adenosine kinase | Adenosine + ATP → ADP + AMP + H+ | cytosol | 2.7.1.20, 2.7.1.74 | orf03224 | -
NTD7pp: 5'-nucleotidase (AMP) | AMP + H2O → Adenosine + Phosphate | periplasm | 3.1.3.5 | orf03219 or orf03367 or orf04003 | -
NTD8pp: 5'-nucleotidase (dGMP) | DGMP + H2O → Deoxyguanosine + Phosphate | periplasm | 3.1.3.5, 3.1.3.89 | orf03219 or orf04003 | -
NTD9pp: 5'-nucleotidase (GMP) | GMP + H2O → Guanosine + Phosphate | periplasm | 3.1.3.5 | orf03219 or orf03367 or orf04003 | -
NTP3: Nucleoside-triphosphatase (GTP) | GTP + H2O → GDP + H+ + Phosphate | cytosol | 3.6.1.15, 3.6.1.5, 3.6.5.1, 3.6.5.2, 3.6.5.3, 3.6.5.4, 3.6.5.5, 3.6.5.6 | orf00134 or orf00862 or orf01458 or orf01625 or orf03705 or orf03890 or orf03899 or (orf01625 and orf04084 and orf04246) | -
NTP3pp: Nucleoside-triphosphatase (GTP) (periplasm) | GTP + H2O → GDP + H+ + Phosphate | periplasm | 3.6.1.15, 3.6.1.5, 3.6.5.1, 3.6.5.2, 3.6.5.3, 3.6.5.4, 3.6.5.5, 3.6.5.6 | - | -
NTPP2: Nucleoside triphosphate pyrophosphorylase (gtp) | GTP + H2O → GMP + H+ + Diphosphate | cytosol | 3.6.1.-, 3.6.1.8, 3.6.1.9 | orf03453 or orf03581 | -
NTPP6: Nucleoside triphosphate pyrophosphorylase (atp) | ATP + H2O → AMP + H+ + Diphosphate | cytosol | 3.6.1.8, 3.6.1.9 | orf02841 or orf03453 | -
NTPTP2: Nucleoside triphosphate tripolyhydrolase | GTP + H2O → Guanosine + Inorganic triphosphate | cytosol | - | orf03525 | -
PYK2: Pyruvate kinase(2) | H+ + Phosphoenolpyruvate + UDP → Pyruvate + UTP | cytosol | 2.7.1.40 | orf01831 | -
PYK3: Pyruvate kinase(3) | GDP + H+ + Phosphoenolpyruvate → GTP + Pyruvate | cytosol | 2.7.1.40 | orf01831 | -
RNDR1: Ribonucleoside-diphosphate reductase (ADP) | ADP + Reduced thioredoxin → DADP + H2O + Oxidized thioredoxin | cytosol | 1.17.4.1 | orf00927 or orf03209 or orf04148 or (orf00925 and orf00926) or (orf01426 and orf01427) or (orf01079 and orf01426 and orf01427) or (orf01426 and orf01427 and orf04148) | -
DADK: Deoxyadenylate kinase | ATP + DAMP ⇌ ADP + DADP | cytosol | 2.7.4.11, 2.7.4.13, 2.7.4.3 | orf03224 | -
NDPK8: Nucleoside-diphosphate kinase (ATP:dADP) | ATP + DADP ⇌ ADP + DATP | cytosol | 2.7.4.6 | orf01134 or orf03224 | -
DATPHs: DATP amine hydrolysis (spontaneous) | DATP + H2O + H+ → DITP(4-) + Ammonium | cytosol | - | none (spontaneous) | -
NTP11: Nucleoside-triphosphatase (dITP) | DITP(4-) + H2O → DIDP; 2'-deoxyinosine-5'-diphosphate(3-) + H+ + Phosphate | cytosol | - | orf03664 | -
NTPP10: Nucleoside triphosphate pyrophosphorylase (ditp) | DITP(4-) + H2O → DIMP C10H12N4O7P + H+ + Diphosphate | cytosol | 3.6.1.-, 3.6.1.66 | orf00683 | -
NTD12: 5'-nucleotidase (dIMP) | DIMP C10H12N4O7P + H2O → Deoxyinosine + Phosphate | cytosol | - | orf00317 or orf00828 or orf01391 or orf01491 | -
PUNP6: Purine-nucleoside phosphorylase (Deoxyinosine) | Deoxyinosine + Phosphate → 2-Deoxy-D-ribose 1-phosphate + Hypoxanthine | cytosol | 2.4.2.1, 2.4.2.4 | orf03675 | -
NTPP5: Nucleoside triphosphate pyrophosphorylase (datp) | DATP + H2O → DAMP + H+ + Diphosphate | cytosol | 3.6.1.19, 3.6.1.9 | orf01821 or orf03453 | -
NTD6: 5'-nucleotidase (dAMP) | DAMP + H2O → Deoxyadenosine + Phosphate | cytosol | 3.1.3.5, 3.1.3.89 | orf00828 or orf01391 or orf01491 or orf03951 | -
DADA: Deoxyadenosine deaminase | Deoxyadenosine + H2O + H+ → Deoxyinosine + Ammonium | cytosol | 3.5.4.4 | orf02417 | -
RNDR1b: Ribonucleoside-diphosphate reductase (ADP) (glutaredoxin) | ADP + Glutaredoxin (reduced) → DADP + Glutaredoxin (oxidized) + H2O | cytosol | - | orf00925 or (orf00120 and orf00925) or (orf00925 and orf00926) or (orf00925 and orf02450) or (orf00925 and orf02713) or (orf00120 and orf00925 and orf00926) or (orf00925 and orf00926 and orf02450) or (orf00925 and orf00926 and orf02713) | -
RNDR2: Ribonucleoside-diphosphate reductase (GDP) | GDP + Reduced thioredoxin → DGDP + H2O + Oxidized thioredoxin | cytosol | 1.17.4.1 | orf00927 or orf03209 or orf04148 or (orf00925 and orf00926) or (orf01426 and orf01427) or (orf01079 and orf01426 and orf01427) or (orf01426 and orf01427 and orf04148) | -
DGK1: Deoxyguanylate kinase (dGMP:ATP) | ATP + DGMP ⇌ ADP + DGDP | cytosol | 2.7.4.12, 2.7.4.13, 2.7.4.8 | orf00084 | -
NDPK5: Nucleoside-diphosphate kinase (ATP:dGDP) | ATP + DGDP ⇌ ADP + DGTP | cytosol | 2.7.4.6 | orf01134 or orf03224 | -
NTPP1: Nucleoside triphosphate pyrophosphorylase (dgtp) | DGTP + H2O → DGMP + H+ + Diphosphate | cytosol | 3.6.1.-, 3.6.1.19, 3.6.1.9 | orf03453 or orf03581 | -
NTD8: 5'-nucleotidase (dGMP) | DGMP + H2O → Deoxyguanosine + Phosphate | cytosol | 3.1.3.5, 3.1.3.89 | orf00317 or orf00828 or orf01391 or orf01491 or orf03951 | -
PUNP4: Purine-nucleoside phosphorylase (Deoxyguanosine) | Deoxyguanosine + Phosphate → 2-Deoxy-D-ribose 1-phosphate + Guanine | cytosol | 2.4.2.1, 2.4.2.4 | orf03675 | -
NTPTP1: Nucleoside triphosphate tripolyhydrolase | DGTP + H2O → Deoxyguanosine + Inorganic triphosphate | cytosol | 3.1.5.1 | orf03525 | -
RNDR2b: Ribonucleoside-diphosphate reductase (GDP) (glutaredoxin) | GDP + Glutaredoxin (reduced) → DGDP + Glutaredoxin (oxidized) + H2O | cytosol | - | orf00925 or (orf00120 and orf00925) or (orf00925 and orf00926) or (orf00925 and orf02450) or (orf00925 and orf02713) or (orf00120 and orf00925 and orf00926) or (orf00925 and orf00926 and orf02450) or (orf00925 and orf00926 and orf02713) | -
RNDR4: Ribonucleoside-diphosphate reductase (UDP) | Reduced thioredoxin + UDP → DUDP + H2O + Oxidized thioredoxin | cytosol | 1.17.4.1 | orf00927 or orf03209 or orf04148 or (orf00925 and orf00926) or (orf01426 and orf01427) or (orf01079 and orf01426 and orf01427) or (orf01426 and orf01427 and orf04148) | -
RNDR4b: Ribonucleoside-diphosphate reductase (UDP) (glutaredoxin) | Glutaredoxin (reduced) + UDP → DUDP + Glutaredoxin (oxidized) + H2O | cytosol | - | orf00925 or (orf00120 and orf00925) or (orf00925 and orf00926) or (orf00925 and orf02450) or (orf00925 and orf02713) or (orf00120 and orf00925 and orf00926) or (orf00925 and orf00926 and orf02450) or (orf00925 and orf00926 and orf02713) | -
RNTR1: Ribonucleoside triphosphate reductase  ATP | ATP + Reduced thioredoxin → DATP + H2O + Oxidized thioredoxin | cytosol | 1.17.4.2 | orf00927 | -
RNTR1c: Ribonucleoside-triphosphate reductase (ATP) (flavodoxin) | ATP + Flavodoxin (reduced) - obsolete → DATP + Flavodoxin (oxidized) - obsolete + H2O | cytosol | - | orf03819 or (orf00728 and orf03819) or (orf03062 and orf03819) or (orf00728 and orf03819 and orf03820 and orf04200) or (orf03062 and orf03819 and orf03820 and orf04200) | -
RNTR2: Ribonucleoside triphosphate reductase  GTP | GTP + Reduced thioredoxin → DGTP + H2O + Oxidized thioredoxin | cytosol | 1.17.4.2 | orf00927 | -
RNTR2c: Ribonucleoside-triphosphate reductase (GTP) (flavodoxin) | Flavodoxin (reduced) - obsolete + GTP → DGTP + Flavodoxin (oxidized) - obsolete + H2O | cytosol | - | orf03819 or (orf00728 and orf03819) or (orf03062 and orf03819) or (orf00728 and orf03819 and orf03820 and orf04200) or (orf03062 and orf03819 and orf03820 and orf04200) | -

Genes: orf03853, orf03367, orf00828, orf01322, orf02417, orf03224, orf00579, orf01546, orf04130, orf00319, orf00593, orf03229, orf01639, orf01848, orf03627, orf00733, orf00116, orf00337, orf01101, orf01486, orf01554, orf02836, orf01555, orf00084, orf00749, orf00763, orf01670, orf02308, orf02331, orf02332, orf02387, orf02570, orf02763, orf02993, orf03338, orf03689, orf04226, orf04227, orf02677, orf00421, orf02055, orf03675, orf03677, orf00092, orf03222, orf00152, orf00418, orf00432, orf03417, orf03553, orf01263, orf01324, orf03396, orf03395, orf01264, orf03636, orf02104, orf02635, orf01134, orf03088, orf01391, orf01491, orf03684, orf03951, orf03219, orf04003, orf00317, orf03071, orf03664, orf03899, orf00134, orf00862, orf01458, orf01625, orf03705, orf03890, orf04084, orf04246, orf00088, orf03453, orf03581, orf00683, orf02526, orf01821, orf02841, orf00436, orf03525, orf00595, orf02571, orf03741, orf03985, orf01553, orf01872, orf02287, orf03050, orf01831, orf04105, orf00927, orf03209, orf04148, orf00925, orf00926, orf01426, orf01427, orf01079, orf00120, orf02450, orf02713, orf03819, orf00728, orf03062, orf03820, orf04200, orf00798, orf03515, orf01183